Cardiolipin Biosynthesis CL(18:1(11Z)/22:5(7Z,10Z,13Z,16Z,19Z)/18:1(9Z)/18:2(9Z,12Z)) (SMP0094282, PW095303)

Organism: Rattus norvegicus
Category: Metabolic

Summary
Cardiolipin (CL) is an important component of the inner mitochondrial membrane where it constitutes about 20% of the total lipid composition. It is essential for the optimal function of numerous enzymes that are involved in mitochondrial energy metabolism (Wikipedia). Cardiolipin biosynthesis occurs mainly in the mitochondria, but there also exists an alternative synthesis route for CDP-diacylglycerol that takes place in the endoplasmic reticulum. This second route may supplement this pathway. All membrane-localized enzymes are coloured dark green in the image. First, dihydroxyacetone phosphate (or glycerone phosphate) from glycolysis is used by the cytosolic enzyme glycerol-3-phosphate dehydrogenase [NAD(+)] to synthesize sn-glycerol 3-phosphate. Second, the mitochondrial outer membrane enzyme glycerol-3-phosphate acyltransferase esterifies an acyl-group to the sn-1 position of sn-glycerol 3-phosphate to form 1-acyl-sn-glycerol 3-phosphate (lysophosphatidic acid or LPA). Third, the enzyme 1-acyl-sn-glycerol-3-phosphate acyltransferase converts LPA into phosphatidic acid (PA or 1,2-diacyl-sn-glycerol 3-phosphate) by esterifying an acyl-group to the sn-2 position of the glycerol backbone. PA is then transferred to the inner mitochondrial membrane to continue cardiolipin synthesis. Fourth, magnesium-dependent phosphatidate cytidylyltransferase catalyzes the conversion of PA into CDP-diacylglycerol. Fifth, CDP-diacylglycerol--glycerol-3-phosphate 3-phosphatidyltransferase synthesizes phosphatidylglycerophosphate (PGP). Sixth, phosphatidylglycerophosphatase and protein-tyrosine phosphatase dephosphorylates PGP to form phosphatidylglycerol (PG). Last, cardiolipin synthase catalyzes the synthesis of cardiolipin by transferring a phosphatidyl group from a second CDP-diacylglycerol to PG. It requires a divalent metal cation cofactor.

Steps
1. NADH + Dihydroxyacetone phosphate + Hydrogen Ion => NAD + Glycerol 3-phosphate; enzyme: Glycerol-3-phosphate dehydrogenase [NAD(+)], cytoplasmic (Gpd1l)
2. Glycerol 3-phosphate + cis-Vaccenoyl-CoA => Coenzyme A + LPA(18:1(11Z)/0:0); enzyme: Glycerol-3-phosphate acyltransferase 2, mitochondrial (Gpat2)
3. Clupanodonoyl-CoA + LPA(18:1(11Z)/0:0) => Coenzyme A + PA(18:1(11Z)/22:5(7Z,10Z,13Z,16Z,19Z)); enzyme: 1-acylglycerol-3-phosphate O-acyltransferase 1
4. Transport: PA(18:1(11Z)/22:5(7Z,10Z,13Z,16Z,19Z)) [Mitochondrial Outer Membrane] => PA(18:1(11Z)/22:5(7Z,10Z,13Z,16Z,19Z)) [Mitochondrial Inner Membrane]
5. Cytidine triphosphate + PA(18:1(11Z)/22:5(7Z,10Z,13Z,16Z,19Z)) => CDP-DG(18:1(11Z)/22:5(7Z,10Z,13Z,16Z,19Z)) + Pyrophosphate; enzyme: Phosphatidate cytidylyltransferase (Cds2); EC 2.7.7.41
6. CDP-DG(18:1(11Z)/22:5(7Z,10Z,13Z,16Z,19Z)) + Glycerol 3-phosphate => Cytidine monophosphate + PGP(18:1(11Z)/22:5(7Z,10Z,13Z,16Z,19Z)); enzyme: CDP-diacylglycerol--glycerol-3-phosphate 3-phosphatidyltransferase (Pgs1); EC 2.7.8.5
7. Water + PGP(18:1(11Z)/22:5(7Z,10Z,13Z,16Z,19Z)) => Phosphate + PG(18:1(11Z)/22:5(7Z,10Z,13Z,16Z,19Z)); enzyme: Phosphatidylglycerophosphatase and protein-tyrosine phosphatase 1 (Ptpmt1)
8. CDP-DG(18:1(9Z)/18:2(9Z,12Z)) + PG(18:1(11Z)/22:5(7Z,10Z,13Z,16Z,19Z)) => Cytidine monophosphate + CL(18:1(11Z)/22:5(7Z,10Z,13Z,16Z,19Z)/18:1(9Z)/18:2(9Z,12Z)); enzyme: Cardiolipin synthase (CMP-forming) (Crls1)

Linked pathways
Glycolysis via Dihydroxyacetone phosphate

Proteins
Phosphatidate cytidylyltransferase (Cds2, G3V8W2); Phosphatidylglycerophosphatase and protein-tyrosine phosphatase 1 (Ptpmt1, G3V7B6); CDP-diacylglycerol--glycerol-3-phosphate 3-phosphatidyltransferase (Pgs1, D4A5W8); Cardiolipin synthase (CMP-forming) (Crls1, Q5U2V5); Glycerol-3-phosphate dehydrogenase [NAD(+)] (Gpd1l, D3ZAP9); Glycerol-3-phosphate acyltransferase 2, mitochondrial (Gpat2, D3ZI76); 1-acylglycerol-3-phosphate O-acyltransferase 1

Metabolites
CDP-DG(18:1(11Z)/22:5(7Z,10Z,13Z,16Z,19Z)); CDP-DG(18:1(9Z)/18:2(9Z,12Z)); CL(18:1(11Z)/22:5(7Z,10Z,13Z,16Z,19Z)/18:1(9Z)/18:2(9Z,12Z)); Clupanodonoyl-CoA; Coenzyme A; Cytidine monophosphate; Cytidine triphosphate; Dihydroxyacetone phosphate; Glycerol 3-phosphate; Hydrogen Ion; LPA(18:1(11Z)/0:0); NAD; NADH; PA(18:1(11Z)/22:5(7Z,10Z,13Z,16Z,19Z)); PG(18:1(11Z)/22:5(7Z,10Z,13Z,16Z,19Z)); PGP(18:1(11Z)/22:5(7Z,10Z,13Z,16Z,19Z)); Phosphate; Pyrophosphate; Water; cis-Vaccenoyl-CoA